Pathway: Lipoic acid metabolism - Xanthomonas oryzae pv. oryzicola CFBP7342
KEGG pathway xoz00785
Organism: Xanthomonas oryzae pv. oryzicola CFBP7342 (Prokaryotes > Bacteria > other Gammaproteobacteria > Xanthomonas)
Derived from the reference map by orthology, which does not show that the pathway is active here.
Only part of this genome's gene assignments is listed here.
Class: Metabolism > Metabolism of cofactors and vitamins

[Pyruvate oxidation, pyruvate => acetyl-CoA (module M00307, complete in this genome)]
1. Pyruvate + Thiamin diphosphate => 2-(alpha-Hydroxyethyl)thiamine diphosphate. Pyruvate + Thiamin diphosphate <=> 2-(alpha-Hydroxyethyl)thiamine diphosphate + CO2 (R00014, EC 1.2.4.1). Catalysed by pyruvate dehydrogenase E1 component: aceE (BE73_21310).
2. 2-(alpha-Hydroxyethyl)thiamine diphosphate + Enzyme N6-(lipoyl)lysine <=> [Dihydrolipoyllysine-residue acetyltransferase] S-acetyldihydrolipoyllysine + Thiamin diphosphate (R03270, EC 1.2.4.1). Catalysed by pyruvate dehydrogenase E1 component: aceE.
3. [Dihydrolipoyllysine-residue acetyltransferase] S-acetyldihydrolipoyllysine => Acetyl-CoA + Enzyme N6-(dihydrolipoyl)lysine. Acetyl-CoA + Enzyme N6-(dihydrolipoyl)lysine <=> CoA + [Dihydrolipoyllysine-residue acetyltransferase] S-acetyldihydrolipoyllysine (R02569, EC 2.3.1.12). Catalysed by pyruvate dehydrogenase E2 component (dihydrolipoyllysine-residue acetyltransferase): BE73_04110.
  Alternative to steps 1-3: Pyruvate => Acetyl-CoA. Pyruvate + CoA + NAD+ <=> Acetyl-CoA + CO2 + NADH + H+ (R00209, EC 1.2.1.104). Catalysed by pyruvate dehydrogenase E1 component: aceE; dihydrolipoyl dehydrogenase: BE73_04120, BE73_08210; pyruvate dehydrogenase E2 component (dihydrolipoyllysine-residue acetyltransferase): BE73_04110.
4. Enzyme N6-(dihydrolipoyl)lysine <=> Enzyme N6-(lipoyl)lysine. Enzyme N6-(dihydrolipoyl)lysine + NAD+ <=> Enzyme N6-(lipoyl)lysine + NADH + H+ (R07618, EC 1.8.1.4). Catalysed by dihydrolipoyl dehydrogenase: BE73_04120, BE73_08210.

[Lipoic acid biosynthesis, plants and bacteria, octanoyl-ACP => dihydrolipoyl-E2/H (module M00881, complete in this genome)]
1. Octanoyl-[acp] => [Lipoyl-carrier protein E2]-N6-octanoyl-L-lysine. Octanoyl-[acp] + Lipoyl-carrier protein E2 <=> [Lipoyl-carrier protein E2]-N6-octanoyl-L-lysine + Acyl-carrier protein (R12427, EC 2.3.1.181). Catalysed by lipoyl(octanoyl) transferase: BE73_20780.
2. [Lipoyl-carrier protein E2]-N6-octanoyl-L-lysine => Enzyme N6-(dihydrolipoyl)lysine. [Lipoyl-carrier protein E2]-N6-octanoyl-L-lysine + [Fe-S] cluster scaffold protein carrying a [4Fe-4S]2+ cluster + 2 S-Adenosyl-L-methionine + 2 Reduced [2Fe-2S] ferredoxin + 8 H+ <=> Enzyme N6-(dihydrolipoyl)lysine + [Fe-S] cluster scaffold protein + 2 Hydrogen sulfide + 4 Fe2+ + 2 L-Methionine + 2 5'-Deoxyadenosine + 2 Oxidized [2Fe-2S] ferredoxin (R12423, EC 2.8.1.8). Catalysed by lipoyl synthase: BE73_20775.
3. From the substrate of step 1: Octanoyl-[acp] => [Glycine cleavage system H]-N6-octanoyl-L-lysine. Octanoyl-[acp] + Glycine cleavage system H <=> [Glycine cleavage system H]-N6-octanoyl-L-lysine + Acyl-carrier protein (R12428, EC 2.3.1.181). Catalysed by lipoyl(octanoyl) transferase: BE73_20780.
4. [Glycine cleavage system H]-N6-octanoyl-L-lysine => Dihydrolipoylprotein. [Glycine cleavage system H]-N6-octanoyl-L-lysine + [Fe-S] cluster scaffold protein carrying a [4Fe-4S]2+ cluster + 2 S-Adenosyl-L-methionine + 2 Reduced [2Fe-2S] ferredoxin + 8 H+ <=> Dihydrolipoylprotein + [Fe-S] cluster scaffold protein + 2 Hydrogen sulfide + 4 Fe2+ + 2 L-Methionine + 2 5'-Deoxyadenosine + 2 Oxidized [2Fe-2S] ferredoxin (R12424, EC 2.8.1.8). Catalysed by lipoyl synthase: BE73_20775.

[Glycine cleavage system (module M00621, complete in this genome)]
1. Glycine + Lipoylprotein <=> [Protein]-S8-aminomethyldihydrolipoyllysine + CO2 (R03425, EC 1.4.4.2). Catalysed by glycine cleavage system P protein (glycine dehydrogenase): BE73_17030.
2. [Protein]-S8-aminomethyldihydrolipoyllysine + Tetrahydrofolate <=> Dihydrolipoylprotein + 5,10-Methylenetetrahydrofolate + Ammonia (R04125, EC 2.1.2.10). Catalysed by glycine cleavage system T protein (aminomethyltransferase): gcvT (BE73_06585).
3. Dihydrolipoylprotein <=> Lipoylprotein. Dihydrolipoylprotein + NAD+ <=> Lipoylprotein + NADH + H+ (R03815, EC 1.8.1.4). Catalysed by dihydrolipoyl dehydrogenase: BE73_04120, BE73_08210.
4. From the substrate of step 2: Glycine + Tetrahydrofolate => Ammonia + 5,10-Methylenetetrahydrofolate. Glycine + Tetrahydrofolate + NAD+ <=> 5,10-Methylenetetrahydrofolate + Ammonia + CO2 + NADH + H+ (R01221, EC 1.4.1.27). Catalysed by glycine cleavage system P protein (glycine dehydrogenase): BE73_17030; dihydrolipoyl dehydrogenase: BE73_04120, BE73_08210; glycine cleavage system T protein (aminomethyltransferase): gcvT.

[Further reactions]
  Links Enzyme N6-(dihydrolipoyl)lysine + 2-Methylpropanoyl-CoA and [Dihydrolipoyllysine-residue (2-methylpropanoyl)transferase] S-(2-methylpropanoyl)dihydrolipoyllysine. 2-Methylpropanoyl-CoA + Enzyme N6-(dihydrolipoyl)lysine <=> CoA + [Dihydrolipoyllysine-residue (2-methylpropanoyl)transferase] S-(2-methylpropanoyl)dihydrolipoyllysine (R02662, EC 2.3.1.168). Catalysed by 2-oxoisovalerate dehydrogenase E2 component (dihydrolipoyl transacylase): BE73_22005.
  Links Enzyme N6-(dihydrolipoyl)lysine + (S)-2-Methylbutanoyl-CoA and [Dihydrolipoyllysine-residue (2-methylpropanoyl)transferase] S-(2-methylbutanoyl)dihydrolipoyllysine. (S)-2-Methylbutanoyl-CoA + Enzyme N6-(dihydrolipoyl)lysine <=> CoA + [Dihydrolipoyllysine-residue (2-methylpropanoyl)transferase] S-(2-methylbutanoyl)dihydrolipoyllysine (R03174, EC 2.3.1.168). Catalysed by 2-oxoisovalerate dehydrogenase E2 component (dihydrolipoyl transacylase): BE73_22005.
  Links Enzyme N6-(dihydrolipoyl)lysine + 3-Methylbutanoyl-CoA and [Dihydrolipoyllysine-residue (2-methylpropanoyl)transferase] S-(3-methylbutanoyl)dihydrolipoyllysine. 3-Methylbutanoyl-CoA + Enzyme N6-(dihydrolipoyl)lysine <=> CoA + [Dihydrolipoyllysine-residue (2-methylpropanoyl)transferase] S-(3-methylbutanoyl)dihydrolipoyllysine (R04097, EC 2.3.1.168). Catalysed by 2-oxoisovalerate dehydrogenase E2 component (dihydrolipoyl transacylase): BE73_22005.
  2-Oxoglutarate + Thiamin diphosphate => 3-Carboxy-1-hydroxypropyl-ThPP. 2-Oxoglutarate + Thiamin diphosphate <=> 3-Carboxy-1-hydroxypropyl-ThPP + CO2 (R00621, EC 1.2.4.2). Catalysed by 2-oxoglutarate dehydrogenase E1 component: sucA (BE73_08220).
  3-Carboxy-1-hydroxypropyl-ThPP + Enzyme N6-(lipoyl)lysine <=> [Dihydrolipoyllysine-residue succinyltransferase] S-succinyldihydrolipoyllysine + Thiamin diphosphate (R03316, EC 1.2.4.2). Catalysed by 2-oxoglutarate dehydrogenase E1 component: sucA.
  Links Thiamin diphosphate + 3-Methyl-2-oxobutanoic acid and 2-Methyl-1-hydroxypropyl-ThPP. 3-Methyl-2-oxobutanoic acid + Thiamin diphosphate <=> 2-Methyl-1-hydroxypropyl-ThPP + CO2 (R07599, EC 1.2.4.4). Catalysed by 2-oxoisovalerate dehydrogenase E1 component subunit beta: BE73_21995.
  Links 2-Methyl-1-hydroxypropyl-ThPP + Enzyme N6-(lipoyl)lysine and Thiamin diphosphate + [Dihydrolipoyllysine-residue (2-methylpropanoyl)transferase] S-(2-methylpropanoyl)dihydrolipoyllysine. 2-Methyl-1-hydroxypropyl-ThPP + Enzyme N6-(lipoyl)lysine <=> [Dihydrolipoyllysine-residue (2-methylpropanoyl)transferase] S-(2-methylpropanoyl)dihydrolipoyllysine + Thiamin diphosphate (R07600, EC 1.2.4.4). Catalysed by 2-oxoisovalerate dehydrogenase E1 component subunit beta: BE73_21995.
  Links Thiamin diphosphate + 4-Methyl-2-oxopentanoate and 3-Methyl-1-hydroxybutyl-ThPP. 4-Methyl-2-oxopentanoate + Thiamin diphosphate <=> 3-Methyl-1-hydroxybutyl-ThPP + CO2 (R07601, EC 1.2.4.4). Catalysed by 2-oxoisovalerate dehydrogenase E1 component subunit beta: BE73_21995.
  Links 3-Methyl-1-hydroxybutyl-ThPP + Enzyme N6-(lipoyl)lysine and Thiamin diphosphate + [Dihydrolipoyllysine-residue (2-methylpropanoyl)transferase] S-(3-methylbutanoyl)dihydrolipoyllysine. 3-Methyl-1-hydroxybutyl-ThPP + Enzyme N6-(lipoyl)lysine <=> [Dihydrolipoyllysine-residue (2-methylpropanoyl)transferase] S-(3-methylbutanoyl)dihydrolipoyllysine + Thiamin diphosphate (R07602, EC 1.2.4.4). Catalysed by 2-oxoisovalerate dehydrogenase E1 component subunit beta: BE73_21995.
  Links Thiamin diphosphate + (S)-3-Methyl-2-oxopentanoic acid and 2-Methyl-1-hydroxybutyl-ThPP. (S)-3-Methyl-2-oxopentanoic acid + Thiamin diphosphate <=> 2-Methyl-1-hydroxybutyl-ThPP + CO2 (R07603, EC 1.2.4.4). Catalysed by 2-oxoisovalerate dehydrogenase E1 component subunit beta: BE73_21995.
  Links 2-Methyl-1-hydroxybutyl-ThPP + Enzyme N6-(lipoyl)lysine and Thiamin diphosphate + [Dihydrolipoyllysine-residue (2-methylpropanoyl)transferase] S-(2-methylbutanoyl)dihydrolipoyllysine. 2-Methyl-1-hydroxybutyl-ThPP + Enzyme N6-(lipoyl)lysine <=> [Dihydrolipoyllysine-residue (2-methylpropanoyl)transferase] S-(2-methylbutanoyl)dihydrolipoyllysine + Thiamin diphosphate (R07604, EC 1.2.4.4). Catalysed by 2-oxoisovalerate dehydrogenase E1 component subunit beta: BE73_21995.
  [Dihydrolipoyllysine-residue succinyltransferase] S-glutaryldihydrolipoyllysine => Enzyme N6-(dihydrolipoyl)lysine + Glutaryl-CoA. Glutaryl-CoA + Enzyme N6-(dihydrolipoyl)lysine <=> CoA + [Dihydrolipoyllysine-residue succinyltransferase] S-glutaryldihydrolipoyllysine (R02571, EC 2.3.1.61). Catalysed by 2-oxoglutarate dehydrogenase E2 component (dihydrolipoamide succinyltransferase): BE73_08215.
  [Dihydrolipoyllysine-residue succinyltransferase] S-succinyldihydrolipoyllysine => Succinyl-CoA + Enzyme N6-(dihydrolipoyl)lysine. Succinyl-CoA + Enzyme N6-(dihydrolipoyl)lysine <=> CoA + [Dihydrolipoyllysine-residue succinyltransferase] S-succinyldihydrolipoyllysine (R02570, EC 2.3.1.61). Catalysed by 2-oxoglutarate dehydrogenase E2 component (dihydrolipoamide succinyltransferase): BE73_08215.

[Modules complete in this genome]
  Glycine cleavage system (M00621)
  Pyruvate oxidation, pyruvate => acetyl-CoA (M00307)
  Lipoic acid biosynthesis, plants and bacteria, octanoyl-ACP => dihydrolipoyl-E2/H (M00881)
